Biosynthesis of amino acids - Paenibacillus sp. FSL R7-0331
KEGG pathway paee01230
Organism: Paenibacillus sp. FSL R7-0331 (Prokaryotes > Bacteria > Bacilli > Paenibacillus)
Genes are placed on KEGG's reference pathway by orthology. The organism may not use every step.
Class: Pathway map

This map presents a modular architecture of the biosynthesis pathways of twenty amino acids, which may be viewed as consisting of the core part and its extensions. The core part is the KEGG module for conversion of three-carbon compounds from glyceraldehyde-3P to pyruvate, together with the pathways around serine and glycine. This KEGG module is the most conserved one in the KEGG MODULE database and is found in almost all the completely sequenced genomes. The extensions are the pathways containing the reaction modules RM001, RM033, RM032, and RM002 for biosynthesis of branched-chain amino acids (left) and basic amino acids (bottom), and the pathways for biosynthesis of histidine and aromatic amino acids (top right). It is interesting to note that the so-called essential amino acids that cannot be synthesized in human and other organisms generally appear in these extensions. Furthermore, the bottom extension of basic amino acids appears to be most divergent containing multiple pathways for lysine biosynthesis and multiple gene sets for arginine biosynthesis.

## Valine/isoleucine biosynthesis, pyruvate => valine / 2-oxobutanoate => isoleucine (module M00019, complete in this genome)
Step 1: Pyruvate => (S)-2-Acetolactate. (S)-2-Acetolactate + CO2 <=> 2 Pyruvate (R00226, EC 2.2.1.6). Catalysed by acetolactate synthase I/II/III large subunit: R70331_06425, R70331_15510, R70331_20585, R70331_28785; acetolactate synthase I/III small subunit: R70331_06430.
Step 2: (S)-2-Acetolactate <=> 3-Hydroxy-3-methyl-2-oxobutanoic acid (R05071, EC 1.1.1.86). Catalysed by ketol-acid reductoisomerase: R70331_06435.
Step 3: 3-Hydroxy-3-methyl-2-oxobutanoic acid => (R)-2,3-Dihydroxy-3-methylbutanoate. (R)-2,3-Dihydroxy-3-methylbutanoate + NADP+ <=> 3-Hydroxy-3-methyl-2-oxobutanoic acid + NADPH + H+ (R04440, EC 1.1.1.86). Catalysed by ketol-acid reductoisomerase: R70331_06435.
  Alternative to steps 2-3: (S)-2-Acetolactate => (R)-2,3-Dihydroxy-3-methylbutanoate. (R)-2,3-Dihydroxy-3-methylbutanoate + NADP+ <=> (S)-2-Acetolactate + NADPH + H+ (R04439, EC 1.1.1.86). Catalysed by ketol-acid reductoisomerase: R70331_06435.
Step 4: (R)-2,3-Dihydroxy-3-methylbutanoate => 3-Methyl-2-oxobutanoic acid. (R)-2,3-Dihydroxy-3-methylbutanoate <=> 3-Methyl-2-oxobutanoic acid + H2O (R04441, EC 4.2.1.9). Catalysed by dihydroxy-acid dehydratase: R70331_08945.
Step 5: 3-Methyl-2-oxobutanoic acid <=> L-Valine. L-Valine + 2-Oxoglutarate <=> 3-Methyl-2-oxobutanoic acid + L-Glutamate (R01214, EC 2.6.1.42). Catalysed by branched-chain amino acid aminotransferase: R70331_24555.
Step 6: New starting compound: 2-Oxobutanoate => (S)-2-Aceto-2-hydroxybutanoate. Pyruvate + 2-Oxobutanoate <=> (S)-2-Aceto-2-hydroxybutanoate + CO2 (R08648, EC 2.2.1.6). Catalysed by acetolactate synthase I/II/III large subunit: R70331_06425, R70331_15510, R70331_20585, R70331_28785; acetolactate synthase I/III small subunit: R70331_06430.
Step 7: (S)-2-Aceto-2-hydroxybutanoate <=> (R)-3-Hydroxy-3-methyl-2-oxopentanoate (R05069, EC 1.1.1.86). Catalysed by ketol-acid reductoisomerase: R70331_06435.
Step 8: (R)-3-Hydroxy-3-methyl-2-oxopentanoate => (R)-2,3-Dihydroxy-3-methylpentanoate. (R)-2,3-Dihydroxy-3-methylpentanoate + NADP+ <=> (R)-3-Hydroxy-3-methyl-2-oxopentanoate + NADPH + H+ (R05068, EC 1.1.1.86). Catalysed by ketol-acid reductoisomerase: R70331_06435.
Step 9: (R)-2,3-Dihydroxy-3-methylpentanoate => (S)-3-Methyl-2-oxopentanoic acid. (R)-2,3-Dihydroxy-3-methylpentanoate <=> (S)-3-Methyl-2-oxopentanoic acid + H2O (R05070, EC 4.2.1.9). Catalysed by dihydroxy-acid dehydratase: R70331_08945.
Step 10: (S)-3-Methyl-2-oxopentanoic acid <=> L-Isoleucine. L-Isoleucine + 2-Oxoglutarate <=> (S)-3-Methyl-2-oxopentanoic acid + L-Glutamate (R02199, EC 2.6.1.42). Catalysed by branched-chain amino acid aminotransferase: R70331_24555.

## Methionine biosynthesis, aspartate => homoserine => methionine (module M00017, complete in this genome)
Step 1: L-Aspartate => 4-Phospho-L-aspartate. ATP + L-Aspartate <=> ADP + 4-Phospho-L-aspartate (R00480, EC 2.7.2.4). Catalysed by aspartate kinase: R70331_18220, R70331_21440.
Step 2: 4-Phospho-L-aspartate => L-Aspartate 4-semialdehyde. L-Aspartate 4-semialdehyde + Orthophosphate + NADP+ <=> 4-Phospho-L-aspartate + NADPH + H+ (R02291, EC 1.2.1.11). Catalysed by aspartate-semialdehyde dehydrogenase: R70331_13460.
Step 3: L-Aspartate 4-semialdehyde => L-Homoserine. L-Homoserine + NAD+ <=> L-Aspartate 4-semialdehyde + NADH + H+ (R01773, EC 1.1.1.3). Catalysed by homoserine dehydrogenase: R70331_24570. Alternatively: L-Homoserine + NADP+ <=> L-Aspartate 4-semialdehyde + NADPH + H+ (R01775, EC 1.1.1.3). Catalysed by homoserine dehydrogenase: R70331_24570.
Step 4: L-Homoserine => O-Succinyl-L-homoserine. Succinyl-CoA + L-Homoserine <=> CoA + O-Succinyl-L-homoserine (R01777, EC 2.3.1.46). Catalysed by homoserine O-succinyltransferase/O-acetyltransferase: R70331_09325.
Step 5: O-Succinyl-L-homoserine => L-Cystathionine. O-Succinyl-L-homoserine + L-Cysteine <=> L-Cystathionine + Succinate (R03260, EC 2.5.1.48). Catalysed by cystathionine gamma-synthase: R70331_09330.
Step 6: From the product of step 3: L-Homoserine => O-Phospho-L-homoserine. ATP + L-Homoserine <=> ADP + O-Phospho-L-homoserine (R01771, EC 2.7.1.39). Catalysed by homoserine kinase: R70331_24565; homoserine kinase type II: R70331_22110.
Step 7: O-Phospho-L-homoserine => L-Cystathionine. Reaction R13363. No gene is listed for this step.
Step 8: L-Cystathionine => L-Homocysteine. L-Cystathionine + H2O <=> L-Homocysteine + Ammonia + Pyruvate (R01286, EC 4.4.1.13). Catalysed by cysteine-S-conjugate beta-lyase: R70331_10860.
Step 9: L-Homocysteine => L-Methionine. 5-Methyltetrahydrofolate + L-Homocysteine <=> Tetrahydrofolate + L-Methionine (R00946, EC 2.1.1.13). Catalysed by 5-methyltetrahydrofolate--homocysteine methyltransferase: R70331_17170; methionine synthase / methylenetetrahydrofolate reductase (NADH): R70331_13065. Alternatively: 5-Methyltetrahydropteroyltri-L-glutamate + L-Homocysteine <=> Tetrahydropteroyltri-L-glutamate + L-Methionine (R04405, EC 2.1.1.14). Catalysed by 5-methyltetrahydropteroyltriglutamate--homocysteine methyltransferase: R70331_21720.

## Lysine biosynthesis, DAP aminotransferase pathway, aspartate => lysine (module M00527, complete in this genome)
Step 1: L-Aspartate => 4-Phospho-L-aspartate. Reaction R00480 (R70331_18220, R70331_21440), as in step 1 of module M00017.
Step 2: 4-Phospho-L-aspartate => L-Aspartate 4-semialdehyde. Reaction R02291 (R70331_13460), as in step 2 of module M00017.
Step 3: L-Aspartate 4-semialdehyde => (2S,4S)-4-Hydroxy-2,3,4,5-tetrahydrodipicolinate. L-Aspartate 4-semialdehyde + Pyruvate <=> (2S,4S)-4-Hydroxy-2,3,4,5-tetrahydrodipicolinate + H2O (R10147, EC 4.3.3.7). Catalysed by 4-hydroxy-tetrahydrodipicolinate synthase: R70331_13955, R70331_18075, R70331_18215, R70331_22780.
Step 4: (2S,4S)-4-Hydroxy-2,3,4,5-tetrahydrodipicolinate => 2,3,4,5-Tetrahydrodipicolinate. 2,3,4,5-Tetrahydrodipicolinate + NAD+ + H2O <=> (2S,4S)-4-Hydroxy-2,3,4,5-tetrahydrodipicolinate + NADH + H+ (R04198, EC 1.17.1.8). Catalysed by 4-hydroxy-tetrahydrodipicolinate reductase: R70331_07880, R70331_20260. Alternatively: 2,3,4,5-Tetrahydrodipicolinate + NADP+ + H2O <=> (2S,4S)-4-Hydroxy-2,3,4,5-tetrahydrodipicolinate + NADPH + H+ (R04199, EC 1.17.1.8). Catalysed by 4-hydroxy-tetrahydrodipicolinate reductase: R70331_07880, R70331_20260.
Step 5: 2,3,4,5-Tetrahydrodipicolinate => LL-2,6-Diaminoheptanedioate. LL-2,6-Diaminoheptanedioate + 2-Oxoglutarate <=> 2,3,4,5-Tetrahydrodipicolinate + L-Glutamate + H2O (R07613, EC 2.6.1.83). Catalysed by LL-diaminopimelate aminotransferase: R70331_16800, R70331_23330.
Step 6: LL-2,6-Diaminoheptanedioate <=> meso-2,6-Diaminoheptanedioate (R02735, EC 5.1.1.7). Catalysed by diaminopimelate epimerase: R70331_13040.
Step 7: meso-2,6-Diaminoheptanedioate => L-Lysine. meso-2,6-Diaminoheptanedioate <=> L-Lysine + CO2 (R00451, EC 4.1.1.20). Catalysed by diaminopimelate decarboxylase: R70331_20765.

## Histidine biosynthesis, PRPP => histidine (module M00026, complete in this genome)
Step 1: 5-Phospho-alpha-D-ribose 1-diphosphate => 1-(5-Phospho-D-ribosyl)-ATP. 1-(5-Phospho-D-ribosyl)-ATP + Diphosphate <=> ATP + 5-Phospho-alpha-D-ribose 1-diphosphate (R01071, EC 2.4.2.17). Catalysed by ATP phosphoribosyltransferase: R70331_00765; ATP phosphoribosyltransferase regulatory subunit: R70331_00760.
Step 2: 1-(5-Phospho-D-ribosyl)-ATP => Phosphoribosyl-AMP. 1-(5-Phospho-D-ribosyl)-ATP + H2O <=> Phosphoribosyl-AMP + Diphosphate (R04035, EC 3.6.1.31). Catalysed by phosphoribosyl-AMP cyclohydrolase / phosphoribosyl-ATP pyrophosphohydrolase: R70331_00795.
Step 3: Phosphoribosyl-AMP => 5-(5-Phospho-D-ribosylaminoformimino)-1-(5-phosphoribosyl)-imidazole-4-carboxamide. Phosphoribosyl-AMP + H2O <=> 5-(5-Phospho-D-ribosylaminoformimino)-1-(5-phosphoribosyl)-imidazole-4-carboxamide (R04037, EC 3.5.4.19). Catalysed by phosphoribosyl-AMP cyclohydrolase / phosphoribosyl-ATP pyrophosphohydrolase: R70331_00795.
Step 4: 5-(5-Phospho-D-ribosylaminoformimino)-1-(5-phosphoribosyl)-imidazole-4-carboxamide <=> N-(5'-Phospho-D-1'-ribulosylformimino)-5-amino-1-(5''-phospho-D-ribosyl)-4-imidazolecarboxamide (R04640, EC 5.3.1.16). Catalysed by phosphoribosylformimino-5-aminoimidazole carboxamide ribotide isomerase: R70331_00785.
Step 5: N-(5'-Phospho-D-1'-ribulosylformimino)-5-amino-1-(5''-phospho-D-ribosyl)-4-imidazolecarboxamide => D-erythro-1-(Imidazol-4-yl)glycerol 3-phosphate. N-(5'-Phospho-D-1'-ribulosylformimino)-5-amino-1-(5''-phospho-D-ribosyl)-4-imidazolecarboxamide + L-Glutamine <=> D-erythro-1-(Imidazol-4-yl)glycerol 3-phosphate + 1-(5'-Phosphoribosyl)-5-amino-4-imidazolecarboxamide + L-Glutamate (R04558, EC 4.3.2.10). Catalysed by imidazole glycerol-phosphate synthase subunit HisF: R70331_00790; imidazole glycerol-phosphate synthase subunit HisH: hisH (R70331_00780).
Step 6: D-erythro-1-(Imidazol-4-yl)glycerol 3-phosphate => 3-(Imidazol-4-yl)-2-oxopropyl phosphate. D-erythro-1-(Imidazol-4-yl)glycerol 3-phosphate <=> 3-(Imidazol-4-yl)-2-oxopropyl phosphate + H2O (R03457, EC 4.2.1.19). Catalysed by imidazoleglycerol-phosphate dehydratase: R70331_00775.
Step 7: 3-(Imidazol-4-yl)-2-oxopropyl phosphate => L-Histidinol phosphate. L-Histidinol phosphate + 2-Oxoglutarate <=> 3-(Imidazol-4-yl)-2-oxopropyl phosphate + L-Glutamate (R03243, EC 2.6.1.9). Catalysed by histidinol-phosphate aminotransferase: R70331_07115, R70331_20340.
Step 8: L-Histidinol phosphate => L-Histidinol. L-Histidinol phosphate + H2O <=> L-Histidinol + Orthophosphate (R03013, EC 3.1.3.15). Catalysed by histidinol-phosphatase (PHP family): R70331_00800, R70331_26135.
Step 9: L-Histidinol => L-Histidinal. L-Histidinol + NAD+ <=> L-Histidinal + NADH + H+ (R03012, EC 1.1.1.23). Catalysed by histidinol dehydrogenase: R70331_00770.
Step 10: L-Histidinal => L-Histidine. L-Histidinal + H2O + NAD+ <=> L-Histidine + NADH + H+ (R01163, EC 1.1.1.23). Catalysed by histidinol dehydrogenase: R70331_00770.

## Shikimate pathway, phosphoenolpyruvate + erythrose-4P => chorismate (module M00022, complete in this genome)
Step 1: Phosphoenolpyruvate + D-Erythrose 4-phosphate => 2-Dehydro-3-deoxy-D-arabino-heptonate 7-phosphate. Phosphoenolpyruvate + D-Erythrose 4-phosphate + H2O <=> 2-Dehydro-3-deoxy-D-arabino-heptonate 7-phosphate + Orthophosphate (R01826, EC 2.5.1.54). Catalysed by 3-deoxy-7-phosphoheptulonate synthase: R70331_09415; 3-deoxy-7-phosphoheptulonate synthase / chorismate mutase: R70331_27780.
Step 2: 2-Dehydro-3-deoxy-D-arabino-heptonate 7-phosphate => 3-Dehydroquinate. 2-Dehydro-3-deoxy-D-arabino-heptonate 7-phosphate <=> 3-Dehydroquinate + Orthophosphate (R03083, EC 4.2.3.4). Catalysed by 3-dehydroquinate synthase: R70331_04290, R70331_20380.
Step 3: 3-Dehydroquinate => 3-Dehydroshikimate. 3-Dehydroquinate <=> 3-Dehydroshikimate + H2O (R03084, EC 4.2.1.10). Catalysed by 3-dehydroquinate dehydratase I: R70331_03795.
Step 4: 3-Dehydroshikimate => Shikimate. Shikimate + NADP+ <=> 3-Dehydroshikimate + NADPH + H+ (R02413, EC 1.1.1.25). Catalysed by shikimate dehydrogenase: R70331_08450.
Step 5: Shikimate => Shikimate 3-phosphate. ATP + Shikimate <=> ADP + Shikimate 3-phosphate (R02412, EC 2.7.1.71). Catalysed by shikimate kinase: R70331_12830.
Step 6: Shikimate 3-phosphate => 5-O-(1-Carboxyvinyl)-3-phosphoshikimate. Phosphoenolpyruvate + Shikimate 3-phosphate <=> Orthophosphate + 5-O-(1-Carboxyvinyl)-3-phosphoshikimate (R03460, EC 2.5.1.19). Catalysed by 3-phosphoshikimate 1-carboxyvinyltransferase: R70331_12840.
Step 7: 5-O-(1-Carboxyvinyl)-3-phosphoshikimate => Chorismate. 5-O-(1-Carboxyvinyl)-3-phosphoshikimate <=> Chorismate + Orthophosphate (R01714, EC 4.2.3.5). Catalysed by chorismate synthase: R70331_20385.

## Glycolysis, core module involving three-carbon compounds (module M00002, complete in this genome)
Step 1: Glycerone phosphate <=> D-Glyceraldehyde 3-phosphate. D-Glyceraldehyde 3-phosphate <=> Glycerone phosphate (R01015, EC 5.3.1.1). Catalysed by triosephosphate isomerase (TIM): tpiA (R70331_00895).
Step 2: D-Glyceraldehyde 3-phosphate <=> 3-Phospho-D-glyceroyl phosphate. D-Glyceraldehyde 3-phosphate + Orthophosphate + NAD+ <=> 3-Phospho-D-glyceroyl phosphate + NADH + H+ (R01061, EC 1.2.1.12). Catalysed by glyceraldehyde 3-phosphate dehydrogenase (phosphorylating): R70331_00885.
Step 3: 3-Phospho-D-glyceroyl phosphate <=> 3-Phospho-D-glycerate. ATP + 3-Phospho-D-glycerate <=> ADP + 3-Phospho-D-glyceroyl phosphate (R01512, EC 2.7.2.3). Catalysed by phosphoglycerate kinase: pgk (R70331_00890).
Step 4: 3-Phospho-D-glycerate <=> 2-Phospho-D-glycerate. 2-Phospho-D-glycerate <=> 3-Phospho-D-glycerate (R01518, EC 5.4.2.11, 5.4.2.12). Catalysed by 2,3-bisphosphoglycerate-dependent phosphoglycerate mutase: R70331_16810, gpmA (R70331_26075), R70331_28030; 2,3-bisphosphoglycerate-independent phosphoglycerate mutase: R70331_00900; 2,3-bisphosphoglycerate-dependent phosphoglycerate mutase: R70331_05160.
Step 5: 2-Phospho-D-glycerate <=> Phosphoenolpyruvate. 2-Phospho-D-glycerate <=> Phosphoenolpyruvate + H2O (R00658, EC 4.2.1.11). Catalysed by enolase 1/2/3: eno (R70331_00905).
Step 6: Phosphoenolpyruvate => Pyruvate. ATP + Pyruvate <=> ADP + Phosphoenolpyruvate (R00200, EC 2.7.1.40). Catalysed by pyruvate kinase: R70331_10220.

## Ornithine biosynthesis, glutamate => ornithine (module M00028, complete in this genome)
Step 1: L-Glutamate => N-Acetyl-L-glutamate. Acetyl-CoA + L-Glutamate <=> CoA + N-Acetyl-L-glutamate (R00259, EC 2.3.1.1). Catalysed by amino-acid N-acetyltransferase: R70331_23935; glutamate N-acetyltransferase / amino-acid N-acetyltransferase: R70331_29075; N-acetylglutamate synthase: R70331_11030; N-acetylglutamate synthase: R70331_01925.
Step 2: N-Acetyl-L-glutamate => N-Acetyl-L-glutamate 5-phosphate. ATP + N-Acetyl-L-glutamate <=> ADP + N-Acetyl-L-glutamate 5-phosphate (R02649, EC 2.7.2.8). Catalysed by acetylglutamate kinase: R70331_29070.
Step 3: N-Acetyl-L-glutamate 5-phosphate => N-Acetyl-L-glutamate 5-semialdehyde. N-Acetyl-L-glutamate 5-semialdehyde + Orthophosphate + NADP+ <=> N-Acetyl-L-glutamate 5-phosphate + NADPH + H+ (R03443, EC 1.2.1.38). Catalysed by N-acetyl-gamma-glutamyl-phosphate reductase: argC (R70331_29080).
Step 4: N-Acetyl-L-glutamate 5-semialdehyde => N-Acetylornithine. N-Acetylornithine + 2-Oxoglutarate <=> N-Acetyl-L-glutamate 5-semialdehyde + L-Glutamate (R02283, EC 2.6.1.11). Catalysed by acetylornithine/N-succinyldiaminopimelate aminotransferase: R70331_29065.
Step 5: N-Acetylornithine => L-Ornithine. N-Acetylornithine + L-Glutamate <=> L-Ornithine + N-Acetyl-L-glutamate (R02282, EC 2.3.1.35). Catalysed by glutamate N-acetyltransferase / amino-acid N-acetyltransferase: R70331_29075.

## Pentose phosphate pathway, non-oxidative phase, fructose-6P => ribose-5P (module M00007, complete in this genome)
Step 1: D-Fructose 6-phosphate + D-Glyceraldehyde 3-phosphate <=> D-Erythrose 4-phosphate + D-Xylulose 5-phosphate (R01067, EC 2.2.1.1). Catalysed by transketolase: R70331_05965.
Step 2: D-Erythrose 4-phosphate + D-Fructose 6-phosphate <=> Sedoheptulose 7-phosphate + D-Glyceraldehyde 3-phosphate. Sedoheptulose 7-phosphate + D-Glyceraldehyde 3-phosphate <=> D-Erythrose 4-phosphate + D-Fructose 6-phosphate (R08575, EC 2.2.1.2). Catalysed by transaldolase: R70331_13305, R70331_15755.
Step 3: Sedoheptulose 7-phosphate + D-Glyceraldehyde 3-phosphate <=> D-Ribose 5-phosphate + D-Xylulose 5-phosphate (R01641, EC 2.2.1.1). Catalysed by transketolase: R70331_05965.
Step 4: D-Xylulose 5-phosphate <=> D-Ribulose 5-phosphate. D-Ribulose 5-phosphate <=> D-Xylulose 5-phosphate (R01529, EC 5.1.3.1). Catalysed by ribulose-phosphate 3-epimerase: R70331_13135.
Step 5: D-Ribulose 5-phosphate <=> D-Ribose 5-phosphate. D-Ribose 5-phosphate <=> D-Ribulose 5-phosphate (R01056, EC 5.3.1.6). Catalysed by ribose 5-phosphate isomerase A: R70331_13330, R70331_16380.

## Formaldehyde assimilation, ribulose monophosphate pathway (module M00345, complete in this genome)
Step 1: D-Ribulose 5-phosphate + Formaldehyde <=> D-arabino-Hex-3-ulose 6-phosphate (R05338, EC 4.1.2.43). Catalysed by 3-hexulose-6-phosphate synthase: R70331_30230.
Step 2: D-arabino-Hex-3-ulose 6-phosphate <=> D-Fructose 6-phosphate (R05339, EC 5.3.1.27). Catalysed by 6-phospho-3-hexuloisomerase: R70331_30225.
Step 3: D-Fructose 6-phosphate <=> D-Fructose 1,6-bisphosphate. ATP + D-Fructose 6-phosphate <=> ADP + D-Fructose 1,6-bisphosphate (R00756, EC 2.7.1.11). Catalysed by 6-phosphofructokinase 1: R70331_11210.
Step 4: D-Fructose 1,6-bisphosphate <=> D-Glyceraldehyde 3-phosphate. D-Fructose 1,6-bisphosphate <=> Glycerone phosphate + D-Glyceraldehyde 3-phosphate (R01068, EC 4.1.2.13). Catalysed by fructose-bisphosphate aldolase, class II: R70331_00600.

## Serine biosynthesis, glycerate-3P => serine (module M00020, complete in this genome)
Step 1: 3-Phospho-D-glycerate <=> 3-Phosphonooxypyruvate. 3-Phospho-D-glycerate + NAD+ <=> 3-Phosphonooxypyruvate + NADH + H+ (R01513, EC 1.1.1.95). Catalysed by D-3-phosphoglycerate dehydrogenase / 2-oxoglutarate reductase: R70331_20565.
Step 2: 3-Phosphonooxypyruvate <=> O-Phospho-L-serine. O-Phospho-L-serine + 2-Oxoglutarate <=> 3-Phosphonooxypyruvate + L-Glutamate (R04173, EC 2.6.1.52). Catalysed by phosphoserine aminotransferase: R70331_09435.
Step 3: O-Phospho-L-serine => L-Serine. O-Phospho-L-serine + H2O <=> L-Serine + Orthophosphate (R00582, EC 3.1.3.3). Catalysed by phosphoserine phosphatase: R70331_17190.

## Citrate cycle, first carbon oxidation, oxaloacetate => 2-oxoglutarate (module M00010, complete in this genome)
Step 1: Oxaloacetate + Acetyl-CoA => Citrate. Citrate + CoA <=> Acetyl-CoA + H2O + Oxaloacetate (R00351, EC 2.3.3.1, 2.3.3.5). Catalysed by citrate synthase: R70331_13620; 2-methylcitrate synthase: R70331_10255.
Step 2: Citrate => Isocitrate. Citrate <=> cis-Aconitate + H2O (R01325, EC 4.2.1.3). Catalysed by aconitate hydratase A / 2-methylisocitrate dehydratase: R70331_02705. Then: Isocitrate <=> cis-Aconitate + H2O (R01900, EC 4.2.1.3). Catalysed by aconitate hydratase A / 2-methylisocitrate dehydratase: R70331_02705. Alternatively: Citrate <=> Isocitrate (R01324, EC 4.2.1.3). Catalysed by aconitate hydratase A / 2-methylisocitrate dehydratase: R70331_02705.
Step 3: Isocitrate => 2-Oxoglutarate. Isocitrate + NADP+ <=> Oxalosuccinate + NADPH + H+ (R01899, EC 1.1.1.42). Catalysed by isocitrate dehydrogenase: R70331_10260. Then: Oxalosuccinate <=> 2-Oxoglutarate + CO2 (R00268, EC 1.1.1.42). Catalysed by isocitrate dehydrogenase: R70331_10260. Alternatively: Isocitrate + NADP+ <=> 2-Oxoglutarate + CO2 + NADPH + H+ (R00267, EC 1.1.1.42). Catalysed by isocitrate dehydrogenase: R70331_10260.

## Proline biosynthesis, glutamate => proline (module M00015, complete in this genome)
Step 1: L-Glutamate => L-Glutamyl 5-phosphate. ATP + L-Glutamate <=> ADP + L-Glutamyl 5-phosphate (R00239, EC 2.7.2.11). Catalysed by glutamate 5-kinase: R70331_20145.
Step 2: L-Glutamyl 5-phosphate => L-Glutamate 5-semialdehyde. L-Glutamate 5-semialdehyde + Orthophosphate + NADP+ <=> L-Glutamyl 5-phosphate + NADPH + H+ (R03313, EC 1.2.1.41). Catalysed by glutamate-5-semialdehyde dehydrogenase: proA (R70331_20150).
Step 3: L-Glutamate 5-semialdehyde => (S)-1-Pyrroline-5-carboxylate. L-Glutamate 5-semialdehyde <=> (S)-1-Pyrroline-5-carboxylate + H2O (R03314). Non-enzymatic.
Step 4: (S)-1-Pyrroline-5-carboxylate => L-Proline. L-Proline + NADP+ <=> (S)-1-Pyrroline-5-carboxylate + NADPH + H+ (R01251, EC 1.5.1.2). Catalysed by pyrroline-5-carboxylate reductase: R70331_19255, R70331_20155.

## Arginine biosynthesis, ornithine => arginine (module M00844, complete in this genome)
Step 1: Carbamoyl phosphate + L-Ornithine => L-Citrulline. Carbamoyl phosphate + L-Ornithine <=> Orthophosphate + L-Citrulline (R01398, EC 2.1.3.3). Catalysed by ornithine carbamoyltransferase: R70331_29060.
Step 2: L-Citrulline + L-Aspartate => N-(L-Arginino)succinate. ATP + L-Citrulline + L-Aspartate <=> AMP + Diphosphate + N-(L-Arginino)succinate (R01954, EC 6.3.4.5). Catalysed by argininosuccinate synthase: R70331_29055.
Step 3: N-(L-Arginino)succinate => L-Arginine + Fumarate. N-(L-Arginino)succinate <=> Fumarate + L-Arginine (R01086, EC 4.3.2.1). Catalysed by argininosuccinate lyase: R70331_29050.

## Cysteine biosynthesis, serine => cysteine (module M00021, complete in this genome)
Step 1: L-Serine => O-Acetyl-L-serine. L-Serine + Acetyl-CoA <=> O-Acetyl-L-serine + CoA (R00586, EC 2.3.1.30). Catalysed by serine O-acetyltransferase: R70331_28595.
Step 2: O-Acetyl-L-serine + Hydrogen sulfide => L-Cysteine. O-Acetyl-L-serine + Hydrogen sulfide <=> L-Cysteine + Acetate (R00897, EC 2.5.1.47). Catalysed by cysteine synthase: R70331_00335, R70331_12445.

## Lysine biosynthesis, succinyl-DAP pathway, aspartate => lysine (module M00016, partly present)
Step 1: L-Aspartate => 4-Phospho-L-aspartate. Reaction R00480 (R70331_18220, R70331_21440), as in step 1 of module M00017.
Step 2: 4-Phospho-L-aspartate => L-Aspartate 4-semialdehyde. Reaction R02291 (R70331_13460), as in step 2 of module M00017.
Step 3: L-Aspartate 4-semialdehyde => (2S,4S)-4-Hydroxy-2,3,4,5-tetrahydrodipicolinate. Reaction R10147 (R70331_13955, R70331_18075, R70331_18215, R70331_22780), as in step 3 of module M00527.
Step 4: (2S,4S)-4-Hydroxy-2,3,4,5-tetrahydrodipicolinate => 2,3,4,5-Tetrahydrodipicolinate. Reaction R04198 (R70331_07880, R70331_20260), as in step 4 of module M00527. Alternatively: Reaction R04199 (R70331_07880, R70331_20260), as in step 4 of module M00527.
Step 5: 2,3,4,5-Tetrahydrodipicolinate => N-Succinyl-2-L-amino-6-oxoheptanedioate. Reaction R04365. No gene is listed for this step.
Step 6: N-Succinyl-2-L-amino-6-oxoheptanedioate => N-Succinyl-LL-2,6-diaminoheptanedioate. N-Succinyl-LL-2,6-diaminoheptanedioate + 2-Oxoglutarate <=> N-Succinyl-2-L-amino-6-oxoheptanedioate + L-Glutamate (R04475, EC 2.6.1.17). Catalysed by acetylornithine/N-succinyldiaminopimelate aminotransferase: R70331_29065.
Step 7: N-Succinyl-LL-2,6-diaminoheptanedioate => LL-2,6-Diaminoheptanedioate. N-Succinyl-LL-2,6-diaminoheptanedioate + H2O <=> Succinate + LL-2,6-Diaminoheptanedioate (R02734, EC 3.5.1.18). Catalysed by succinyl-diaminopimelate desuccinylase: R70331_10925, R70331_21035.
Step 8: LL-2,6-Diaminoheptanedioate => meso-2,6-Diaminoheptanedioate. Reaction R02735 (R70331_13040), as in step 6 of module M00527.
Step 9: meso-2,6-Diaminoheptanedioate => L-Lysine. Reaction R00451 (R70331_20765), as in step 7 of module M00527.

## Tryptophan biosynthesis, chorismate => tryptophan (module M00023, partly present)
Step 1: Chorismate => Anthranilate. Chorismate + Ammonia <=> Anthranilate + Pyruvate + H2O (R00985, EC 4.1.3.27). Catalysed by anthranilate synthase component I: R70331_20370. Alternatively: Chorismate + L-Glutamine <=> Anthranilate + Pyruvate + L-Glutamate (R00986, EC 4.1.3.27). Catalysed by anthranilate synthase component I: R70331_20370.
Step 2: Anthranilate => N-(5-Phospho-D-ribosyl)anthranilate. N-(5-Phospho-D-ribosyl)anthranilate + Diphosphate <=> Anthranilate + 5-Phospho-alpha-D-ribose 1-diphosphate (R01073, EC 2.4.2.18). Catalysed by anthranilate phosphoribosyltransferase: R70331_15015, R70331_20365.
Step 3: N-(5-Phospho-D-ribosyl)anthranilate <=> 1-(2-Carboxyphenylamino)-1-deoxy-D-ribulose 5-phosphate (R03509, EC 5.3.1.24). Catalysed by phosphoribosylanthranilate isomerase: R70331_20355.
Step 4: 1-(2-Carboxyphenylamino)-1-deoxy-D-ribulose 5-phosphate => Indoleglycerol phosphate. 1-(2-Carboxyphenylamino)-1-deoxy-D-ribulose 5-phosphate <=> Indoleglycerol phosphate + CO2 + H2O (R03508, EC 4.1.1.48). Catalysed by indole-3-glycerol phosphate synthase: R70331_20360.
Step 5: Indoleglycerol phosphate => L-Tryptophan. L-Serine + Indoleglycerol phosphate <=> L-Tryptophan + D-Glyceraldehyde 3-phosphate + H2O (R02722, EC 4.2.1.20). Catalysed by tryptophan synthase alpha chain: R70331_20345; tryptophan synthase beta chain: R70331_20350.

## Phenylalanine biosynthesis, chorismate => phenylpyruvate => phenylalanine (module M00024, partly present)
Step 1: Chorismate <=> Prephenate (R01715, EC 5.4.99.5). Catalysed by chorismate mutase: R70331_20375; chorismate mutase: R70331_24575; 3-deoxy-7-phosphoheptulonate synthase / chorismate mutase: R70331_27780.
Step 2: Prephenate => Phenylpyruvate. Prephenate <=> Phenylpyruvate + H2O + CO2 (R01373, EC 4.2.1.51). Catalysed by prephenate dehydratase: R70331_24560.
Step 3: Phenylpyruvate => L-Phenylalanine. L-Phenylalanine + 2-Oxoglutarate <=> Phenylpyruvate + L-Glutamate (R00694, EC 2.6.1.9). Catalysed by histidinol-phosphate aminotransferase: R70331_07115, R70331_20340.

## Tyrosine biosynthesis, chorismate => HPP => tyrosine (module M00025, partly present)
Step 1: Chorismate => Prephenate. Reaction R01715 (R70331_20375, R70331_24575, R70331_27780), as in step 1 of module M00024.
Step 2: Prephenate => 3-(4-Hydroxyphenyl)pyruvate. Prephenate + NAD+ <=> 3-(4-Hydroxyphenyl)pyruvate + CO2 + NADH + H+ (R01728, EC 1.3.1.12). Catalysed by prephenate dehydrogenase: R70331_20335.
Step 3: 3-(4-Hydroxyphenyl)pyruvate => L-Tyrosine. L-Tyrosine + 2-Oxoglutarate <=> 3-(4-Hydroxyphenyl)pyruvate + L-Glutamate (R00734, EC 2.6.1.9). Catalysed by histidinol-phosphate aminotransferase: R70331_07115, R70331_20340.

## Isoleucine biosynthesis, pyruvate => 2-oxobutanoate (module M00535, partly present)
Step 1: Pyruvate => (R)-2-Methylmalate. Reaction R07399. No gene is listed for this step.
Step 2: (R)-2-Methylmalate => 2-Methylmaleate. (R)-2-Methylmalate <=> 2-Methylmaleate + H2O (R03896, EC 4.2.1.35). Catalysed by 3-isopropylmalate/(R)-2-methylmalate dehydratase large subunit: R70331_20125; 3-isopropylmalate/(R)-2-methylmalate dehydratase small subunit: R70331_20120.
Step 3: 2-Methylmaleate => D-erythro-3-Methylmalate. 2-Methylmaleate + H2O <=> D-erythro-3-Methylmalate (R03898, EC 4.2.1.35). Catalysed by 3-isopropylmalate/(R)-2-methylmalate dehydratase large subunit: R70331_20125; 3-isopropylmalate/(R)-2-methylmalate dehydratase small subunit: R70331_20120.
Step 4: D-erythro-3-Methylmalate => 2-Oxobutanoate. 2-Oxobutanoate + CO2 + NADH + H+ <=> D-erythro-3-Methylmalate + NAD+ (R00994, EC 1.1.1.85). Catalysed by 3-isopropylmalate dehydrogenase: R70331_06475.

## Further reactions
  L-2-Amino-6-oxoheptanedioate => meso-2,6-Diaminoheptanedioate. meso-2,6-Diaminoheptanedioate + NADP+ + H2O <=> L-2-Amino-6-oxoheptanedioate + Ammonia + NADPH + H+ (R02755, EC 1.4.1.16). Catalysed by diaminopimelate dehydrogenase: R70331_13775.
  L-Threonine => 2-Oxobutanoate. L-Threonine <=> 2-Oxobutanoate + Ammonia (R00996, EC 4.3.1.19). Catalysed by threonine dehydratase: R70331_03025.
  L-Methionine => S-Adenosyl-L-methionine. Orthophosphate + Diphosphate + S-Adenosyl-L-methionine <=> ATP + L-Methionine + H2O (R00177, EC 2.5.1.6). Catalysed by S-adenosylmethionine synthetase: R70331_29225.
  S-Adenosyl-L-homocysteine => S-Ribosyl-L-homocysteine. S-Adenosyl-L-homocysteine + H2O <=> S-Ribosyl-L-homocysteine + Adenine (R00194, EC 3.2.2.9). Catalysed by adenosylhomocysteine nucleosidase: R70331_12895.
  O-Phospho-L-homoserine => L-Threonine. O-Phospho-L-homoserine + H2O <=> L-Threonine + Orthophosphate (R01466, EC 4.2.3.1). Catalysed by threonine synthase: R70331_03935.
  L-Arogenate => L-Phenylalanine. L-Arogenate <=> L-Phenylalanine + H2O + CO2 (R00691, EC 4.2.1.51). Catalysed by prephenate dehydratase: R70331_24560.
  D-Ribose 5-phosphate => 5-Phospho-alpha-D-ribose 1-diphosphate. ATP + D-Ribose 5-phosphate <=> AMP + 5-Phospho-alpha-D-ribose 1-diphosphate (R01049, EC 2.7.6.1). Catalysed by ribose-phosphate pyrophosphokinase: R70331_00195, R70331_00805.
  3-Methyl-2-oxobutanoic acid => alpha-Isopropylmalate. alpha-Isopropylmalate + CoA <=> Acetyl-CoA + 3-Methyl-2-oxobutanoic acid + H2O (R01213, EC 2.3.3.13). Catalysed by 2-isopropylmalate synthase: R70331_04900, R70331_06440, R70331_11300.
  alpha-Isopropylmalate => (2R,3S)-3-Isopropylmalate. (2R,3S)-3-Isopropylmalate <=> alpha-Isopropylmalate (R10170, EC 4.2.1.33). Catalysed by 3-isopropylmalate/(R)-2-methylmalate dehydratase large subunit: R70331_20125; 3-isopropylmalate/(R)-2-methylmalate dehydratase small subunit: R70331_20120.
  (2R,3S)-3-Isopropylmalate => 4-Methyl-2-oxopentanoate. (2R,3S)-3-Isopropylmalate + NAD+ <=> 4-Methyl-2-oxopentanoate + CO2 + NADH + H+ (R10052, EC 1.1.1.85). Catalysed by 3-isopropylmalate dehydrogenase: R70331_06475.
  L-Aspartate => L-Asparagine. ATP + L-Aspartate + L-Glutamine + H2O <=> AMP + Diphosphate + L-Asparagine + L-Glutamate (R00578, EC 6.3.5.4). Catalysed by asparagine synthase (glutamine-hydrolysing): R70331_03600, R70331_25115.
  L-Glutamate => L-Glutamine. ATP + L-Glutamate + Ammonia <=> ADP + Orthophosphate + L-Glutamine (R00253, EC 6.3.1.2). Catalysed by glutamine synthetase: R70331_09420, R70331_17285.
  L-Glutamine => L-Glutamate. 2 L-Glutamate + NADP+ <=> L-Glutamine + 2-Oxoglutarate + NADPH + H+ (R00114, EC 1.4.1.13). Catalysed by glutamate synthase (NADPH) large chain: R70331_04810; glutamate synthase (NADPH) small chain: R70331_01490, R70331_17045.
  Glycine <=> L-Serine. 5,10-Methylenetetrahydrofolate + Glycine + H2O <=> Tetrahydrofolate + L-Serine (R00945, EC 2.1.2.1). Catalysed by glycine hydroxymethyltransferase: R70331_29395.
  L-Serine => Pyruvate. L-Serine <=> Pyruvate + Ammonia (R00220, EC 4.3.1.17, 4.3.1.19). Catalysed by L-serine dehydratase: R70331_01930, R70331_01935; threonine dehydratase: R70331_03025.
  (S)-1-Pyrroline-5-carboxylate => L-Proline. L-Proline + NAD+ <=> (S)-1-Pyrroline-5-carboxylate + NADH + H+ (R01248, EC 1.5.1.2). Catalysed by pyrroline-5-carboxylate reductase: R70331_19255, R70331_20155.
  O-Phospho-L-serine => L-Cysteine. O-Phospho-L-serine + Hydrogen sulfide <=> L-Cysteine + Orthophosphate (R07274, EC 2.5.1.47). Catalysed by cysteine synthase: R70331_00335, R70331_12445.
  L-Histidinol => L-Histidine. L-Histidinol + 2 NAD+ + H2O <=> L-Histidine + 2 NADH + 2 H+ (R01158, EC 1.1.1.23). Catalysed by histidinol dehydrogenase: R70331_00770.
  L-Leucine <=> 4-Methyl-2-oxopentanoate. L-Leucine + 2-Oxoglutarate <=> 4-Methyl-2-oxopentanoate + L-Glutamate (R01090, EC 2.6.1.42). Catalysed by branched-chain amino acid aminotransferase: R70331_24555.

## Modules complete in this genome
  Lysine biosynthesis, DAP dehydrogenase pathway, aspartate => lysine (M00526)
  Lysine biosynthesis, DAP aminotransferase pathway, aspartate => lysine (M00527)
  Valine/isoleucine biosynthesis, pyruvate => valine / 2-oxobutanoate => isoleucine (M00019)
  Serine biosynthesis, glycerate-3P => serine (M00020)
  Cysteine biosynthesis, serine => cysteine (M00021)
  Shikimate pathway, phosphoenolpyruvate + erythrose-4P => chorismate (M00022)
  Histidine biosynthesis, PRPP => histidine (M00026)
  Ornithine biosynthesis, glutamate => ornithine (M00028)
  Formaldehyde assimilation, ribulose monophosphate pathway (M00345)
  Citrate cycle, first carbon oxidation, oxaloacetate => 2-oxoglutarate (M00010)
  Glycolysis, core module involving three-carbon compounds (M00002)
  PRPP biosynthesis, ribose-5P => PRPP (M00005)
  Pentose phosphate pathway, non-oxidative phase, fructose-6P => ribose-5P (M00007)
  Proline biosynthesis, glutamate => proline (M00015)
  Methionine biosynthesis, aspartate => homoserine => methionine (M00017)
  Threonine biosynthesis, aspartate => homoserine => threonine (M00018)
  Isoleucine biosynthesis, threonine => 2-oxobutanoate => isoleucine (M00570)
  Pentose phosphate pathway, archaea, fructose-6P => ribose-5P (M00580)
  Leucine biosynthesis, 2-oxoisovalerate => 2-oxoisocaproate (M00432)
  Arginine biosynthesis, ornithine => arginine (M00844)
